Organism: Bacteroides stercoris ATCC 43183
Category: Metabolite Pathway / Metabolic
Propagated by homology from SMP0653515

## Description
The metabolism of 1-Acyl-sn-glycero-3-phosphoethanolamine compounds represents a tightly coordinated sequence of biosynthetic and degradative processes that connect lipid metabolism with central carbon pathways such as glycolysis. The pathway typically begins with the formation of glycerol 3-phosphate, generated through the NADPH-dependent reduction of dihydroxyacetone phosphate (DHAP) by glycerol-3-phosphate dehydrogenase, linking the lipid pathway to glycolytic intermediates. This glycerol 3-phosphate then serves as a foundational scaffold for phospholipid biosynthesis. In the first acylation step, glycerol-3-phosphate acyltransferase transfers an acyl group from a corresponding acyl-CoA (such as lauroyl-, myristoyl-, or palmitoyl-CoA) to the sn-1 position, producing a lysophosphatidic acid (LysoPA) species. A second acyl chain, typically unsaturated, is added at the sn-2 position by 1-acylglycerol-3-phosphate O-acyltransferase, forming a fully acylated phosphatidic acid (PA). This PA is then activated by CDP-diglyceride synthetase using cytidine triphosphate (CTP) to yield CDP-diacylglycerol (CDP-DG), a key intermediate in the biosynthesis of phospholipids. Through the action of phosphatidylserine synthase, L-serine is incorporated to form phosphatidylserine (PS), which is subsequently decarboxylated by phosphatidylserine decarboxylase to produce phosphatidylethanolamine (PE). This PE can then undergo N-acylation of its ethanolamine headgroup, catalyzed by phospholipase A1, which transfers an additional acyl group (often saturated) from an acyl-CoA to form 1-Acyl-sn-glycero-3-phosphoethanolamine (N-acyl-PE). At this point, the N-acyl-PE molecule may function as a membrane-associated signaling or structural lipid. However, it can also be routed back into central metabolism. Glycerophosphoryl diester phosphodiesterase hydrolyzes the compound to yield 1-acyl-sn-glycerol 3-phosphate, ethanolamine, and a proton. The liberated ethanolamine is further catabolized by ethanolamine ammonia-lyase, which converts it into acetaldehyde and ammonia. Acetaldehyde is then oxidized by acetaldehyde dehydrogenase in the presence of NAD⁺ and Coenzyme A to form acetyl-CoA, a core metabolic intermediate that feeds directly into the TCA cycle or glycolysis via the acetyl-CoA.

Pathway: 2-Acyl-sn-glycero-3-phosphoethanolamine (N-C14:0) metabolism (SMP0679149)